NT5032 (franciscozorrilla/melanie_screen_GEMs): Tyrosine, Tryptophan, and Phenylalanine Metabolism
Organism: an organism or community that the file does not name
12 reactions and 13 genes.
The model file names no subsystems; reactions are grouped by the subsystem or pathway that their identifiers have in BiGG, VMH, KEGG or MetaCyc, so a group may be only a fragment of its pathway.

- D-Erythrose 4-phosphate + H2O + Phosphoenolpyruvate → 2-Dehydro-3-deoxy-D-arabino-heptonate 7-phosphate + Phosphate in the cytosol. 3-deoxy-D-arabino-heptulosonate 7-phosphate synthetase (EC 2.5.1.54), encoded by NZ_CP075979_1_705.
- 2-Dehydro-3-deoxy-D-arabino-heptonate 7-phosphate → 3-Dehydroquinate + Phosphate in the cytosol. 3-dehydroquinate synthase (EC 4.2.3.4), encoded by NZ_CP075979_1_706.
- 3-Dehydroquinate → 3-Dehydroshikimate + H2O in the cytosol. 3-dehydroquinate dehydratase, irreversible (EC 4.2.1.10), encoded by NZ_CP075979_1_712.
- 3-Dehydroshikimate + H+ + Nicotinamide adenine dinucleotide phosphate - reduced ⇌ Nicotinamide adenine dinucleotide phosphate + Shikimate in the cytosol. Shikimate dehydrogenase (EC 1.1.1.282), encoded by NZ_CP075979_1_710.
- ATP + Shikimate → ADP + H+ + Shikimate 5-phosphate in the cytosol. Shikimate kinase (EC 2.7.1.71), encoded by NZ_CP075979_1_711.
- Phosphoenolpyruvate + Shikimate 5-phosphate ⇌ 5-O-(1-Carboxyvinyl)-3-phosphoshikimate + Phosphate in the cytosol. 3-phosphoshikimate 1-carboxyvinyltransferase (EC 2.5.1.19), encoded by NZ_CP075979_1_707.
- 5-O-(1-Carboxyvinyl)-3-phosphoshikimate → Chorismate + Phosphate in the cytosol. Chorismate synthase (EC 4.2.3.5), encoded by NZ_CP075979_1_708.
- Chorismate → Prephenate in the cytosol. Chorismate mutase (EC 5.4.99.5), encoded by NZ_CP075979_1_1579 or NZ_CP075979_1_705 or NZ_CP075979_1_709.
- H+ + Prephenate → CO2 + H2O + Phenylpyruvate in the cytosol. Prephenate dehydratase (EC 4.2.1.91), encoded by NZ_CP075979_1_709.
- 2-Oxoglutarate + L-Phenylalanine ⇌ L-Glutamate + Phenylpyruvate in the cytosol. Phenylalanine transaminase (EC 2.6.1.9), encoded by NZ_CP075979_1_1851 or NZ_CP075979_1_2144 or NZ_CP075979_1_385 or NZ_CP075979_1_721.
- 2-Oxoglutarate + L-Tyrosine ⇌ 3-(4-Hydroxyphenyl)pyruvate + L-Glutamate in the cytosol. Tyrosine transaminase (EC 2.6.1.1, 2.6.1.5, 2.6.1.57), encoded by NZ_CP075979_1_1851 or NZ_CP075979_1_2144 or NZ_CP075979_1_385 or NZ_CP075979_1_721.
- 3-(4-Hydroxyphenyl)pyruvate + Coenzyme A + Ferredoxin (oxidized form 4:2) ⇌ CO2 + H+ + 4 Hydroxyphenylacetyl CoA C29H42N7O18P3S + Ferredoxin (reduced form 4:2) in the cytosol. Indolepyruvate ferredoxin oxidoreductase (hydroxyphenylpyvurate), no gene assigned.